One subsystem of iAZ900 (updated from PMID: 21190580 with breaking some cycles) (auz107/DS_Lab), a genome-scale metabolic model of Saccharomyces cerevisiae S288C: 3 reactions and 3 genes.

reaction | equation | compartment | EC | gene rule | PMID
D arabinose 1 dehydrogenase NADP | D Arabinose + Nicotinamide adenine dinucleotide phosphate => D Arabinono 1 4 lactone + H + Nicotinamide adenine dinucleotide phosphate reduced | cytosol | 1.1.1.117 | ARA1 | -
D arabinono 1 4 lactone oxidase | D Arabinono 1 4 lactone + O2 <=> D erythro Ascorbate + Hydrogen peroxide | cytosol | 1.1.3.37 | ALO1 | -
arabinose reductase | L Arabinose + H + Nicotinamide adenine dinucleotide phosphate reduced => L Arabinitol + Nicotinamide adenine dinucleotide phosphate | cytosol | 1.1.1.21 | GRE3 | -

Subsystem: Arabinose Metabolism